One subsystem of Lactobacillus coleohominis DSM 14060 (Tjmoutinho/Lactobacillus), a genome-scale metabolic model of Limosilactobacillus coleohominis DSM 14060: 5 reactions and 8 genes.
The model file names no subsystems; reactions are grouped by the subsystem or pathway that their identifiers have in BiGG, VMH, KEGG or MetaCyc, so a group may be only a fragment of its pathway.

1. galactarate hydro-lyase (5-dehydro-4-deoxy-D-glucarate-forming), EC 4.2.1.42
   D-Mucic acid → H2O + 5-Dehydro-4-deoxy-D-glucarate  (cytosol)
   Genes: 887896_._3_._peg_._577

2. D-glucarate hydro-lyase, EC 4.2.1.40
   D-Glucarate → H2O + 2-Dehydro-3-deoxy-D-glucarate  (cytosol)
   Genes: 887896_._3_._peg_._1822 or 887896_._3_._peg_._301

3. L-ascorbate 6-phosphate lactonase, EC 3.1.1.-
   H2O + L-Ascorbate 6-phosphate → 3-keto-L-gulonate-6-phosphate  (cytosol)
   Genes: 887896_._3_._peg_._895 or 887896_._3_._peg_._896

4. D-Glucarate hydro-lyase, EC 4.2.1.40
   D-Glucarate → H2O + 5-Dehydro-4-deoxy-D-glucarate  (cytosol)
   Genes: 887896_._3_._peg_._1822 or 887896_._3_._peg_._301

5. rxn07493, EC 2.7.7.-, 2.7.7.69
   Phosphate + H+ + GDP-L-galactose ⇌ GDP + L-Galactose 1-phosphate  (cytosol)
   Genes: 887896_._3_._peg_._1134 or 887896_._3_._peg_._2432 or 887896_._3_._peg_._2681

Subsystem: Ascorbate and aldarate metabolism